FNEB7-bin-3 (celawson87/reverseEcology): Reactions with no subsystem (part 2 of 2)
Organism: an organism or community that the file does not name
264 reactions and 152 genes.

137. Lysophospholipase L2 (2-acylglycerophosphoethanolamine, n-C16:1), EC 3.1.1.5
   H2O + 2-Acyl-sn-glycero-3-phosphoethanolamine hexadec-9-enoyl <=> H+ + Glycerophosphoethanolamine + hexadecenoate  (cytosol)
   Genes: FNEB7-bin-3_CDS_4343

138. fatty-acid--CoA ligase (hexadecenoate), peroxisomal
   ATP + CoA + hexadecenoate => PPi + AMP + Hexadecenoyl-CoA  (cytosol)
   Genes: FNEB7-bin-3_CDS_6066 or FNEB7-bin-3_CDS_4482 or FNEB7-bin-3_CDS_3918 or FNEB7-bin-3_CDS_4162 or FNEB7-bin-3_CDS_5438 or FNEB7-bin-3_CDS_6620

139. Lysophospholipase L2 (2-acylglycerophosphoglycerol, n-C16:1), EC 3.1.1.5
   H2O + 2-Acyl-sn-glycero-3-phosphoglycerol hexadec-9-enoyl <=> H+ + Glycerophosphoglycerol + hexadecenoate  (cytosol)
   Genes: FNEB7-bin-3_CDS_4343

140. Lysophospholipase L1 (2-acylglycerophosphoglycerol, n-C14:1) (periplasm), EC 3.1.1.5
   H2O + 1-Acyl-sn-glycero-3-phosphoglycerol tetradec-7-enoyl <=> H+ + Glycerophosphoglycerol + tetradecenoate  (cytosol)
   Genes: FNEB7-bin-3_CDS_4343

141. Lysophospholipase L2 (2-acylglycerophosphoglycerol, n-C14:0), EC 3.1.1.5
   H2O + 2-Acyl-sn-glycero-3-phosphoglycerol tetradecanoyl <=> H+ + Glycerophosphoglycerol + Myristic acid  (cytosol)
   Genes: FNEB7-bin-3_CDS_4343

142. Lysophospholipase L2 (2-acylglycerophosphoglycerol, n-C18:1), EC 3.1.1.5
   H2O + 2-Acyl-sn-glycero-3-phosphoglycerol octadec-11-enoyl <=> H+ + Glycerophosphoglycerol + octadecenoate  (cytosol)
   Genes: FNEB7-bin-3_CDS_4343

143. Lysophospholipase L1 (2-acylglycerophosphoglycerol, n-C12:0) (periplasm), EC 3.1.1.5
   H2O + 1-Acyl-sn-glycero-3-phosphoglycerol dodecanoyl <=> H+ + ddca + Glycerophosphoglycerol  (cytosol)
   Genes: FNEB7-bin-3_CDS_4343

144. Lysophospholipase L1 (2-acylglycerophosphoglycerol, n-C14:0) (periplasm), EC 3.1.1.5
   H2O + 1-Acyl-sn-glycero-3-phosphoglycerol tetradecanoyl <=> H+ + Glycerophosphoglycerol + Myristic acid  (cytosol)
   Genes: FNEB7-bin-3_CDS_4343

145. Lysophospholipase L1 (2-acylglycerophosphoglycerol, n-C18:1) (periplasm), EC 3.1.1.5
   H2O + 1-Acyl-sn-glycero-3-phosphoglycerol octadec-11-enoyl <=> H+ + Glycerophosphoglycerol + octadecenoate  (cytosol)
   Genes: FNEB7-bin-3_CDS_4343

146. fatty-acid--CoA ligase (octadecenoate)
   ATP + CoA + octadecenoate => PPi + AMP + Octadecenoyl-CoA  (cytosol)
   Genes: FNEB7-bin-3_CDS_4162 or FNEB7-bin-3_CDS_5438 or FNEB7-bin-3_CDS_6620 or FNEB7-bin-3_CDS_4482 or FNEB7-bin-3_CDS_3918 or FNEB7-bin-3_CDS_6066

147. 1-tetradec-7-enoyl-sn-glycerol 3-phosphate O-acyltransferase (n-C14:1), EC 2.3.1.51
   Tetradecenoyl-ACP + 1-tetradec-7-enoyl-sn-glycerol 3-phosphate => ACP + 1,2-ditetradec-7-enoyl-sn-glycerol 3-phosphate  (cytosol)
   Genes: FNEB7-bin-3_CDS_7536

148. CDP-diacylglycerol synthetase (n-C14:1), EC 2.7.7.41
   CTP + 1,2-ditetradec-7-enoyl-sn-glycerol 3-phosphate <=> PPi + H+ + CDP-1,2-ditetradec-7-enoylglycerol  (cytosol)
   Genes: FNEB7-bin-3_CDS_5697

149. Phosphatidylserine syntase (n-C14:1), EC 2.7.8.8
   L-Serine + CDP-1,2-ditetradec-7-enoylglycerol => CMP + 2 H+ + phosphatidylserine ditetradec-7-enoyl  (cytosol)
   Genes: FNEB7-bin-3_CDS_7268

150. 1-octadecanoyl-sn-glycerol 3-phosphate O-acyltransferase (n-C18:0), EC 2.3.1.51
   H+ + Octadecanoyl-ACP + 1-octadecanoyl-sn-glycerol 3-phosphate => ACP + 1,2-dioctadecanoyl-sn-glycerol 3-phosphate  (cytosol)
   Genes: FNEB7-bin-3_CDS_7536

151. N-Acyl-D-glucosamine 6-phosphate 2-epimerase, EC 5.1.3.9
   N-Acyl-D-mannosamine 6-phosphate <=> N-Acyl-D-glucosamine 6-phosphate  (cytosol)
   Genes: FNEB7-bin-3_CDS_6046

152. Deoxylimonate A-ring-lactonohydrolase, EC 3.1.1.46
   H2O + Deoxylimonate <=> H+ + Deoxylimononic acid D-ring-lactone  (cytosol)
   Genes: FNEB7-bin-3_CDS_4343

153. succinate dehyrdogenase
   FADH2 + Ubiquinone-8 => FAD + H+ + Ubiquinol-8  (cytosol)
   Genes: FNEB7-bin-3_CDS_3982 and FNEB7-bin-3_CDS_3981

154. rxn03463, EC 2.4.99.8
   CMP-N-acetylneuraminate + GT1a <=> CMP + H+ + GQ1  (cytosol)
   Genes: FNEB7-bin-3_CDS_5119

155. Lactose galactohydrolase, EC 3.2.1.108, 3.2.1.23
   H2O + LACT <=> D-Glucose + Galactose  (cytosol)
   Genes: FNEB7-bin-3_CDS_5169 or FNEB7-bin-3_CDS_5169

156. D glucose aldose ketose isomerase, EC 5.3.1.5
   D-Glucose <=> D-Fructose  (cytosol)
   Genes: FNEB7-bin-3_CDS_5127

157. ATP:D-fructose 6-phosphotransferase, EC 2.7.1.1, 2.7.1.4
   ATP + D-Fructose <=> ADP + H+ + D-fructose-6-phosphate  (cytosol)
   Genes: FNEB7-bin-3_CDS_5920

158. D mannose 6 phosphate aldose ketose isomerase, EC 5.3.1.8
   D-mannose-6-phosphate <=> D-fructose-6-phosphate  (cytosol)
   Genes: FNEB7-bin-3_CDS_6577

159. D glucose 6 phosphate aldose ketose isomerase, EC 5.3.1.9
   D-glucose-6-phosphate <=> D-fructose-6-phosphate  (cytosol)
   Genes: FNEB7-bin-3_CDS_5127

160. Amylomaltase (maltohexaose), EC 2.4.1.25
   Maltose + Maltohexaose <=> D-Glucose + Maltoheptaose  (cytosol)
   Genes: FNEB7-bin-3_CDS_7378

161. Gal beta1 3GalNAc beta1 4Gal beta1 4Glc beta1 1Cer galactohydrolase, EC 3.2.1.23
   H2O + GA1 <=> Galactose + GA2  (cytosol)
   Genes: FNEB7-bin-3_CDS_5169

162. ATP:nucleoside-phosphate phosphotransferase, EC 2.7.4.4
   ATP + Nucleoside phosphate <=> ADP + NDP  (cytosol)
   Genes: FNEB7-bin-3_CDS_6729

163. 2C methyl D erythritol 2 4 cyclodiphosphate dehydratase
   NADH + H+ + 2-C-methyl-D-erythritol2-4-cyclodiphosphate => H2O + NAD + 1-Hydroxy-2-methyl-2-butenyl 4-diphosphate  (cytosol)
   Genes: FNEB7-bin-3_CDS_7230

164. 13-methyl-3-oxo-tetra-decanoyl-ACP:NADP+ oxidoreductase, EC 1.1.1.0
   NADPH + H+ + 13-methyl-3-oxo-tetra-decanoyl-ACP <=> NADP + 13-methyl-3-hydroxy-tetra-decanoyl-ACP  (cytosol)
   Genes: FNEB7-bin-3_CDS_5662 or FNEB7-bin-3_CDS_5309 or FNEB7-bin-3_CDS_4340 or FNEB7-bin-3_CDS_5722 or FNEB7-bin-3_CDS_5177 or FNEB7-bin-3_CDS_4584 or FNEB7-bin-3_CDS_7152 or FNEB7-bin-3_CDS_4237 or FNEB7-bin-3_CDS_7070 or FNEB7-bin-3_CDS_7440 or FNEB7-bin-3_CDS_4589

165. rxn03185, EC 2.4.99.8
   CMP-N-acetylneuraminate + GD1a <=> CMP + H+ + GT1b  (cytosol)
   Genes: FNEB7-bin-3_CDS_5119

166. rxn02687, EC 1.1.1.379, 1.2.1.-
   NAD + (R)-Mandelate <=> NADH + H+ + Benzoylformate  (cytosol)
   Genes: FNEB7-bin-3_CDS_6122

167. reduced riboflavin NAD oxidoreductase, EC 1.5.1.30, 1.5.1.41
   NADH + 2 H+ + Riboflavin <=> NAD + Reduced riboflavin  (cytosol)
   Genes: FNEB7-bin-3_CDS_4005

168. Protein glutamine amidohydrolase, EC 3.5.1.44
   H2O + Protein glutamine <=> NH3 + Protein glutamate  (cytosol)
   Genes: FNEB7-bin-3_CDS_5358

169. 8-methyl-3-oxo-nonanoyl-ACP:NADP+ oxidoreductase, EC 1.1.1.0
   NADPH + H+ + 8-methyl-3-oxo-nonanoyl-ACP <=> NADP + 8-methyl-3-hydroxy-nonanoyl-ACP  (cytosol)
   Genes: FNEB7-bin-3_CDS_7440 or FNEB7-bin-3_CDS_4237 or FNEB7-bin-3_CDS_7070 or FNEB7-bin-3_CDS_4589 or FNEB7-bin-3_CDS_4584 or FNEB7-bin-3_CDS_7152 or FNEB7-bin-3_CDS_5177 or FNEB7-bin-3_CDS_5722 or FNEB7-bin-3_CDS_5309 or FNEB7-bin-3_CDS_5662 or FNEB7-bin-3_CDS_4340

170. palmitoyl-lipoteichoic acid synthesis (n=24), linked, N-acetylglucosamine substituted, EC 2.7.8.-
   24 UDP-N-acetylglucosamine + Palmitoyllipoteichoic acid (n=24), linked, unsubstituted <=> 24 UDP + Palmitoyllipoteichoic acid (n=24), linked, N-acetyl-D-glucosamine  (cytosol)
   Genes: FNEB7-bin-3_CDS_4842

171. methionyl_aminopeptidase
   H2O + gly-pro-L => Glycine + L-Proline  (cytosol)
   Genes: (FNEB7-bin-3_CDS_4726 or FNEB7-bin-3_CDS_4915) or FNEB7-bin-3_CDS_6547 or (FNEB7-bin-3_CDS_5256 or FNEB7-bin-3_CDS_4163)

172. (S)-2-methylbutanoyl-CoA:oxygen 2,3-oxidoreductase, EC 1.3.99.2
   O2 + 2 2-Methylbutyryl-CoA => 2 H2O + 2 Tiglyl-CoA  (cytosol)
   Genes: FNEB7-bin-3_CDS_4512 or FNEB7-bin-3_CDS_4483 or FNEB7-bin-3_CDS_6018 or FNEB7-bin-3_CDS_4304 or FNEB7-bin-3_CDS_5144

173. FACOAL150(anteiso), EC 6.2.1.3
   ATP + CoA + fa4 => PPi + AMP + fa4coa  (cytosol)
   Genes: FNEB7-bin-3_CDS_4162 or FNEB7-bin-3_CDS_5438 or FNEB7-bin-3_CDS_6620 or FNEB7-bin-3_CDS_4482 or FNEB7-bin-3_CDS_3918 or FNEB7-bin-3_CDS_6066

174. 3-Hydroxyoctodecanoyl-ACP:NADP+ oxidoreductase, EC 1.1.1.0
   NADPH + H+ + 3-Oxooctodecanoyl-ACP <=> NADP + 3-Hydroxyoctodecanoyl-ACP  (cytosol)
   Genes: FNEB7-bin-3_CDS_7152 or FNEB7-bin-3_CDS_4584 or FNEB7-bin-3_CDS_4589 or FNEB7-bin-3_CDS_7440 or FNEB7-bin-3_CDS_4237 or FNEB7-bin-3_CDS_7070 or FNEB7-bin-3_CDS_4340 or FNEB7-bin-3_CDS_5309 or FNEB7-bin-3_CDS_5662 or FNEB7-bin-3_CDS_5722 or FNEB7-bin-3_CDS_5177

175. lactate_oxidation, EC 1.1.2.3
   L-Lactate + Ubiquinone-8 => Pyruvate + Ubiquinol-8  (cytosol)
   Genes: FNEB7-bin-3_CDS_7288

176. 2-Acetolactate pyruvate-lyase (carboxylating), EC 2.2.1.6
   TPP + ALCTT <=> Pyruvate + 2-Hydroxyethyl-ThPP  (cytosol)
   Genes: (FNEB7-bin-3_CDS_5793 or FNEB7-bin-3_CDS_6864) and FNEB7-bin-3_CDS_6865

177. (S)-2-Aceto-2-hydroxybutanoate pyruvate-lyase (carboxylating), EC 2.2.1.6
   2-Oxobutyrate + 2-Hydroxyethyl-ThPP <=> TPP + 2-Aceto-2-hydroxybutanoate  (cytosol)
   Genes: FNEB7-bin-3_CDS_6865 and (FNEB7-bin-3_CDS_6864 or FNEB7-bin-3_CDS_5793)

178. anteisopentadecanoyl-lipoteichoic acid synthesis (n=24), linked, N-acetylglucosamine substituted, EC 2.7.8.-
   24 UDP-N-acetylglucosamine + Anteisopentadecanoyllipoteichoic acid (n=24), linked, unsubstituted <=> 24 UDP + Anteisopentadecanoyllipoteichoic acid (n=24), linked, N-acetyl-D-glucosamine  (cytosol)
   Genes: FNEB7-bin-3_CDS_4842

179. Biuret amidohydrolase, EC 3.5.1.84
   H2O + H+ + Biuret <=> CO2 + NH3 + Urea  (cytosol)
   Genes: FNEB7-bin-3_CDS_7037

180. D ribose aldose ketose isomerase, EC 5.3.1.20
   D-Ribose <=> D-Ribulose  (cytosol)
   Genes: FNEB7-bin-3_CDS_5830

181. NCAIR synthetase and NCAIR mutase
   ATP + H2CO3 + AIR => ADP + Phosphate + H+ + 5'-Phosphoribosyl-4-carboxy-5-aminoimidazole  (cytosol)
   Genes: FNEB7-bin-3_CDS_4037 and FNEB7-bin-3_CDS_4036

182. 4-methyl-3-oxo-pentanoyl-ACP:NADP+ oxidoreductase, EC 1.1.1.0
   NADPH + H+ + 4-methyl-3-oxo-pentanoyl-ACP <=> NADP + 4-methyl-3-hydroxy-pentanoyl-ACP  (cytosol)
   Genes: FNEB7-bin-3_CDS_4584 or FNEB7-bin-3_CDS_7152 or FNEB7-bin-3_CDS_7440 or FNEB7-bin-3_CDS_4237 or FNEB7-bin-3_CDS_7070 or FNEB7-bin-3_CDS_4589 or FNEB7-bin-3_CDS_5662 or FNEB7-bin-3_CDS_5309 or FNEB7-bin-3_CDS_4340 or FNEB7-bin-3_CDS_5177 or FNEB7-bin-3_CDS_5722

183. 10-methyl-3-oxo-undecanoyl-ACP:NADP+ oxidoreductase, EC 1.1.1.0
   NADPH + H+ + 10-methyl-3-oxo-undecanoyl-ACP <=> NADP + 10-methyl-3-hydroxy-undecanoyl-ACP  (cytosol)
   Genes: FNEB7-bin-3_CDS_4584 or FNEB7-bin-3_CDS_7152 or FNEB7-bin-3_CDS_7440 or FNEB7-bin-3_CDS_7070 or FNEB7-bin-3_CDS_4237 or FNEB7-bin-3_CDS_4589 or FNEB7-bin-3_CDS_5662 or FNEB7-bin-3_CDS_5309 or FNEB7-bin-3_CDS_4340 or FNEB7-bin-3_CDS_5177 or FNEB7-bin-3_CDS_5722

184. 4-amino-5-hydroxymethyl-2-methylpyrimidine synthetase
   H2O + AIR <=> 0.5 O2 + Phosphate + H+ + Glycolaldehyde + Toxopyrimidine  (cytosol)
   Genes: FNEB7-bin-3_CDS_7574

185. 5-methyl-3-oxo-hexanoyl-ACP:NADP+ oxidoreductase, EC 1.1.1.0
   NADPH + H+ + 5-methyl-3-oxo-hexanoyl-ACP <=> NADP + 5-methyl-3-hydroxy-hexanoyl-ACP  (cytosol)
   Genes: FNEB7-bin-3_CDS_5177 or FNEB7-bin-3_CDS_5722 or FNEB7-bin-3_CDS_4340 or FNEB7-bin-3_CDS_5662 or FNEB7-bin-3_CDS_5309 or FNEB7-bin-3_CDS_4589 or FNEB7-bin-3_CDS_7440 or FNEB7-bin-3_CDS_4237 or FNEB7-bin-3_CDS_7070 or FNEB7-bin-3_CDS_7152 or FNEB7-bin-3_CDS_4584

186. Undecaprenyl-diphospho-N-acetylmuramoyl-(N-acetylglucosamine)-, EC 6.3.1.2
   ATP + NH3 + Undecaprenyl-diphospho-N-acetylmuramoyl-(N-acetylglucosamine)-L-alanyl-D-glutamyl-L-lysyl-D-alanyl-D-alanine => ADP + Phosphate + H+ + Undecaprenyl-diphospho-N-acetylmuramoyl-(N-acetylglucosamine)-L-alanyl-D-glutaminyl-L-lysyl-D-alanyl-D-alanine  (cytosol)
   Genes: FNEB7-bin-3_CDS_7370

187. guanylate kinase (GMP:dATP)
   H+ + dATP + GMP <=> GDP + dADP  (cytosol)
   Genes: FNEB7-bin-3_CDS_6729

188. rxn03282, EC 1.1.1.1
   NAD + 5beta-Cholestane-3alpha,7alpha,26-triol <=> NADH + H+ + 3alpha,7alpha-Dihydroxy-5beta-cholestan-26-al  (cytosol)
   Genes: FNEB7-bin-3_CDS_4366 or FNEB7-bin-3_CDS_6332 or FNEB7-bin-3_CDS_7057 or FNEB7-bin-3_CDS_7273 or FNEB7-bin-3_CDS_6475

189. Ferrocytochrome-c:oxygen oxidoreductase, EC 1.7.2.1, 1.9.3.1
   O2 + 4 H+ + 4 Cytochrome c2+ <=> 2 H2O + 4 Cytochrome c3+  (cytosol)
   Genes: FNEB7-bin-3_CDS_4881 or FNEB7-bin-3_CDS_4191 or FNEB7-bin-3_CDS_4880 or FNEB7-bin-3_CDS_4878 or FNEB7-bin-3_CDS_4189 or FNEB7-bin-3_CDS_4188 or FNEB7-bin-3_CDS_4879

190. 7-methyl-3-oxo-octanoyl-ACP:NADP+ oxidoreductase, EC 1.1.1.0
   NADPH + H+ + 7-methyl-3-oxo-octanoyl-ACP <=> NADP + 7-methyl-3-hydroxy-octanoyl-ACP  (cytosol)
   Genes: FNEB7-bin-3_CDS_4237 or FNEB7-bin-3_CDS_7070 or FNEB7-bin-3_CDS_7440 or FNEB7-bin-3_CDS_4589 or FNEB7-bin-3_CDS_4584 or FNEB7-bin-3_CDS_7152 or FNEB7-bin-3_CDS_5177 or FNEB7-bin-3_CDS_5722 or FNEB7-bin-3_CDS_5309 or FNEB7-bin-3_CDS_5662 or FNEB7-bin-3_CDS_4340

191. aldehyde dehydrogenase (aminoacetaldehyde, NAD)
   H2O + NAD + Aminoacetaldehyde => NADH + Glycine + 2 H+  (cytosol)
   Genes: FNEB7-bin-3_CDS_6074

192. aminopeptidase, EC 3.4.13.18
   H2O + Ala-Leu => L-Alanine + L-Leucine  (cytosol)
   Genes: (FNEB7-bin-3_CDS_4915 or FNEB7-bin-3_CDS_4726) or FNEB7-bin-3_CDS_6547 or (FNEB7-bin-3_CDS_5256 or FNEB7-bin-3_CDS_4163)

193. Secondary_alcohol:NAD+ oxidoreductase, EC 1.1.1.1
   NAD + Secondary alcohol <=> NADH + H+ + Ketone  (cytosol)
   Genes: FNEB7-bin-3_CDS_6332 or FNEB7-bin-3_CDS_4366 or FNEB7-bin-3_CDS_7057 or FNEB7-bin-3_CDS_6475 or FNEB7-bin-3_CDS_7273

194. FACOAL170(anteiso), EC 6.2.1.3
   ATP + CoA + fa12 => PPi + AMP + fa12coa  (cytosol)
   Genes: FNEB7-bin-3_CDS_4162 or FNEB7-bin-3_CDS_5438 or FNEB7-bin-3_CDS_6620 or FNEB7-bin-3_CDS_4482 or FNEB7-bin-3_CDS_3918 or FNEB7-bin-3_CDS_6066

195. 14-methyl-3-oxo-pentadecanoyl-ACP:NADP+ oxidoreductase, EC 1.1.1.0
   NADPH + H+ + 14-methyl-3-oxo-pentadecanoyl-ACP <=> NADP + 14-methyl-3-hydroxy-pentadecanoyl-ACP  (cytosol)
   Genes: FNEB7-bin-3_CDS_5177 or FNEB7-bin-3_CDS_5722 or FNEB7-bin-3_CDS_5662 or FNEB7-bin-3_CDS_5309 or FNEB7-bin-3_CDS_4340 or FNEB7-bin-3_CDS_7070 or FNEB7-bin-3_CDS_4237 or FNEB7-bin-3_CDS_7440 or FNEB7-bin-3_CDS_4589 or FNEB7-bin-3_CDS_4584 or FNEB7-bin-3_CDS_7152

196. D-Fuconate hydro-lyase, EC 4.2.1.67
   D-Fuconate <=> H2O + 2-Dehydro-3-deoxy-D-fuconate  (cytosol)
   Genes: FNEB7-bin-3_CDS_7410 or FNEB7-bin-3_CDS_4669

197. 6-methyl-3-oxo-octanoyl-ACP:NADP+ oxidoreductase, EC 1.1.1.0
   NADPH + H+ + 6-methyl-3-oxo-octanoyl-ACP <=> NADP + 6-methyl-3-hydroxy-octanoyl-ACP  (cytosol)
   Genes: FNEB7-bin-3_CDS_7440 or FNEB7-bin-3_CDS_4237 or FNEB7-bin-3_CDS_7070 or FNEB7-bin-3_CDS_4589 or FNEB7-bin-3_CDS_4584 or FNEB7-bin-3_CDS_7152 or FNEB7-bin-3_CDS_5177 or FNEB7-bin-3_CDS_5722 or FNEB7-bin-3_CDS_5309 or FNEB7-bin-3_CDS_5662 or FNEB7-bin-3_CDS_4340

198. aldehyde dehydrogenase (glyoxylate, NAD)
   H2O + NAD + Glyoxalate <=> NADH + 2 H+ + Oxalate  (cytosol)
   Genes: FNEB7-bin-3_CDS_6074

199. ATP:anthranilate N-adenylyltransferase, EC 2.7.7.55
   ATP + Anthranilate <=> PPi + H+ + N-Adenylylanthranilate  (cytosol)
   Genes: FNEB7-bin-3_CDS_5274

200. 12-methyl-3-oxo-tetra-decanoyl-ACP:NADP+ oxidoreductase, EC 1.1.1.0
   NADPH + H+ + 12-methyl-3-oxo-tetra-decanoyl-ACP <=> NADP + 12-methyl-3-hydroxy-tetra-decanoyl-ACP  (cytosol)
   Genes: FNEB7-bin-3_CDS_5177 or FNEB7-bin-3_CDS_5722 or FNEB7-bin-3_CDS_4340 or FNEB7-bin-3_CDS_5309 or FNEB7-bin-3_CDS_5662 or FNEB7-bin-3_CDS_4589 or FNEB7-bin-3_CDS_7440 or FNEB7-bin-3_CDS_7070 or FNEB7-bin-3_CDS_4237 or FNEB7-bin-3_CDS_7152 or FNEB7-bin-3_CDS_4584

201. Lysophospholipase L2 (2-acylglycerophosphoglycerol, n-C14:1), EC 3.1.1.5
   H2O + 2-Acyl-sn-glycero-3-phosphoglycerol tetradec-7-enoyl => H+ + Glycerophosphoglycerol + tetradecenoate  (cytosol)
   Genes: FNEB7-bin-3_CDS_4343

202. 14-methyl-3-oxo-hexa-decanoyl-ACP:NADP+ oxidoreductase, EC 1.1.1.0
   NADPH + H+ + 14-methyl-3-oxo-hexa-decanoyl-ACP <=> NADP + 14-methyl-3-hydroxy-hexa-decanoyl-ACP  (cytosol)
   Genes: FNEB7-bin-3_CDS_7440 or FNEB7-bin-3_CDS_4237 or FNEB7-bin-3_CDS_7070 or FNEB7-bin-3_CDS_4589 or FNEB7-bin-3_CDS_4584 or FNEB7-bin-3_CDS_7152 or FNEB7-bin-3_CDS_5177 or FNEB7-bin-3_CDS_5722 or FNEB7-bin-3_CDS_5309 or FNEB7-bin-3_CDS_5662 or FNEB7-bin-3_CDS_4340

203. UDPglucosamine 4-epimerase, EC 5.1.3.16
   UDP-glucosamine <=> UDP-galactosamine  (cytosol)
   Genes: FNEB7-bin-3_CDS_6014 or FNEB7-bin-3_CDS_6578 or FNEB7-bin-3_CDS_4393

204. 3-Phospho-D-glyceroyl phosphate phosphohydrolase, EC 3.6.1.7
   H2O + 1,3-Bisphospho-D-glycerate => Phosphate + H+ + 3-Phosphoglycerate  (cytosol)
   Genes: FNEB7-bin-3_CDS_5329

205. 11-methyl-3-oxo-dodecanoyl-ACP:NADP+ oxidoreductase, EC 1.1.1.0
   NADPH + H+ + 11-methyl-3-oxo-dodecanoyl-ACP <=> NADP + 11-methyl-3-hydroxy-dodecanoyl-ACP  (cytosol)
   Genes: FNEB7-bin-3_CDS_7440 or FNEB7-bin-3_CDS_7070 or FNEB7-bin-3_CDS_4237 or FNEB7-bin-3_CDS_4589 or FNEB7-bin-3_CDS_4584 or FNEB7-bin-3_CDS_7152 or FNEB7-bin-3_CDS_5177 or FNEB7-bin-3_CDS_5722 or FNEB7-bin-3_CDS_5662 or FNEB7-bin-3_CDS_5309 or FNEB7-bin-3_CDS_4340

206. 15-methyl-3-oxo-hexa-decanoyl-ACP:NADP+ oxidoreductase, EC 1.1.1.0
   NADPH + H+ + 15-methyl-3-oxo-hexa-decanoyl-ACP <=> NADP + 15-methyl-3-hydroxy-hexa-decanoyl-ACP  (cytosol)
   Genes: FNEB7-bin-3_CDS_5722 or FNEB7-bin-3_CDS_5177 or FNEB7-bin-3_CDS_5662 or FNEB7-bin-3_CDS_5309 or FNEB7-bin-3_CDS_4340 or FNEB7-bin-3_CDS_4237 or FNEB7-bin-3_CDS_7070 or FNEB7-bin-3_CDS_7440 or FNEB7-bin-3_CDS_4589 or FNEB7-bin-3_CDS_4584 or FNEB7-bin-3_CDS_7152

207. 2-Acetolactate methylmutase, EC 5.4.99.3
   ALCTT <=> 2-Oxo-3-hydroxyisovalerate  (cytosol)
   Genes: FNEB7-bin-3_CDS_4874

208. ATP:erythritol 4-phosphotransferase, EC 2.7.1.27
   ATP + Phycite <=> ADP + D-Erythritol 4-phosphate  (cytosol)
   Genes: FNEB7-bin-3_CDS_7270

209. isopentadecanoyl-lipoteichoic acid synthesis (n=24), linked, N-acetylglucosamine substituted, EC 2.7.8.-
   24 UDP-N-acetylglucosamine + Isopentadecanoyllipoteichoic acid (n=24), linked, unsubstituted <=> 24 UDP + Isopentadecanoyllipoteichoic acid (n=24), linked, N-acetyl-D-glucosamine  (cytosol)
   Genes: FNEB7-bin-3_CDS_4842

210. 9-methyl-3-oxo-decanoyl-ACP:NADP+ oxidoreductase, EC 1.1.1.0
   NADPH + H+ + 9-methyl-3-oxo-decanoyl-ACP <=> NADP + 9-methyl-3-hydroxy-decanoyl-ACP  (cytosol)
   Genes: FNEB7-bin-3_CDS_4584 or FNEB7-bin-3_CDS_7152 or FNEB7-bin-3_CDS_7070 or FNEB7-bin-3_CDS_4237 or FNEB7-bin-3_CDS_7440 or FNEB7-bin-3_CDS_4589 or FNEB7-bin-3_CDS_5662 or FNEB7-bin-3_CDS_5309 or FNEB7-bin-3_CDS_4340 or FNEB7-bin-3_CDS_5177 or FNEB7-bin-3_CDS_5722

211. Lysophospholipase L2 (2-acylglycerophosphoethanolamine, n-C14:1), EC 3.1.1.5
   H2O + 2-Acyl-sn-glycero-3-phosphoethanolamine tetradec-7-enoyl => H+ + Glycerophosphoethanolamine + tetradecenoate  (cytosol)
   Genes: FNEB7-bin-3_CDS_4343

212. methanol hydrogen peroxide oxidoreductase, EC 1.11.1.21, 1.11.1.6, 1.11.1.7
   H2O2 + Methanol <=> 2 H2O + Formaldehyde  (cytosol)
   Genes: FNEB7-bin-3_CDS_4771 or FNEB7-bin-3_CDS_4958

213. formaldehyde:NAD+ oxidoreductase (mycothiol-formylating), EC 1.2.1.-, 1.2.1.66
   NAD + Formaldehyde + Mycothiol <=> NADH + H+ + S-Formylmycothiol  (cytosol)
   Genes: FNEB7-bin-3_CDS_6122

214. 2 dehydropantoate formaldehyde lyase 3 methyl 2 oxobutanoate forming, EC 2.1.2.11, 4.1.2.12
   2-Dehydropantoate <=> Formaldehyde + 3-Methyl-2-oxobutanoate  (cytosol)
   Genes: FNEB7-bin-3_CDS_7417

215. isoheptadecanoyl-lipoteichoic acid synthesis (n=24), linked, N-acetylglucosamine substituted, EC 2.7.8.-
   24 UDP-N-acetylglucosamine + Isoheptadecanoyllipoteichoic acid (n=24), linked, unsubstituted <=> 24 UDP + Isoheptadecanoyllipoteichoic acid (n=24), linked, N-acetyl-D-glucosamine  (cytosol)
   Genes: FNEB7-bin-3_CDS_4842

216. FACOAL140(ISO), EC 6.2.1.3
   ATP + CoA + fa1 => PPi + AMP + fa1coa  (cytosol)
   Genes: FNEB7-bin-3_CDS_6066 or FNEB7-bin-3_CDS_3918 or FNEB7-bin-3_CDS_4482 or FNEB7-bin-3_CDS_5438 or FNEB7-bin-3_CDS_6620 or FNEB7-bin-3_CDS_4162

217. rxn06750, EC 2.4.99.8
   CMP-N-acetylneuraminate + GM2 <=> CMP + H+ + GD2  (cytosol)
   Genes: FNEB7-bin-3_CDS_5119

218. rxn11599, EC 3.5.2.6
   H+ + Benzylpenicilloic acid <=> H2O + Penicillin G  (cytosol)
   Genes: FNEB7-bin-3_CDS_5486

219. PPTT, EC 2.5.1.-, 2.5.1.33
   Isopentenyldiphosphate + pendp => PPi + H+ + all-trans-Hexaprenyl diphosphate  (cytosol)
   Genes: FNEB7-bin-3_CDS_4940

220. trans-hexaprenyltranstransferase, EC 2.5.1.-, 2.5.1.30
   Isopentenyldiphosphate + all-trans-Hexaprenyl diphosphate => PPi + H+ + all-trans-Heptaprenyl diphosphate  (cytosol)
   Genes: FNEB7-bin-3_CDS_4940

221. rxn12008, EC 2.5.1.-
   Isopentenyldiphosphate + all-trans-Heptaprenyl diphosphate => PPi + H+ + Farnesylfarnesylgeraniol  (cytosol)
   Genes: FNEB7-bin-3_CDS_4940

222. [Protein]-L-serine epimerase, EC 5.1.1.16
   Protein serine <=> [Protein]-D-serine  (cytosol)
   Genes: FNEB7-bin-3_CDS_6676

223. FACOAL170(ISO), EC 6.2.1.3
   ATP + CoA + fa11 => PPi + AMP + fa11coa  (cytosol)
   Genes: FNEB7-bin-3_CDS_4162 or FNEB7-bin-3_CDS_5438 or FNEB7-bin-3_CDS_6620 or FNEB7-bin-3_CDS_4482 or FNEB7-bin-3_CDS_3918 or FNEB7-bin-3_CDS_6066

224. cyclic 2,3-diphosphoglycerate synthase, EC 4.6.1.-
   ATP + DPG <=> ADP + Phosphate + H+ + cDPG  (cytosol)
   Genes: FNEB7-bin-3_CDS_6635

225. CMP N acetylneuraminate alpha N acetylneuraminyl 2 3 beta D galactoside alpha 2 8 N acetylneuraminyltransferase, EC 2.4.99.8
   CMP-N-acetylneuraminate + alpha-N-Acetylneuraminyl-2,3-beta-D-galactosyl-R <=> CMP + H+ + alpha-N-Acetylneuraminyl-2,8-alpha-N-acetylneuraminyl-2,3-beta-D- galactosyl-R  (cytosol)
   Genes: FNEB7-bin-3_CDS_5119

226. Peptide L aspartate 2 oxoglutarate oxygen oxidoreductase 3 hydroxylating, EC 1.14.11.16
   O2 + 2-Oxoglutarate + Peptide L-aspartate <=> CO2 + Succinate + Peptide 3-hydroxy-L-aspartate  (cytosol)
   Genes: FNEB7-bin-3_CDS_4757

227. fumarate reductase, EC 1.3.99.1
   Fumarate + Menaquinol 8 <=> Succinate + Menaquinone 8  (cytosol)
   Genes: FNEB7-bin-3_CDS_3981 or (FNEB7-bin-3_CDS_3982 and FNEB7-bin-3_CDS_3981)

228. fumarate reductase, EC 1.3.99.1
   Fumarate + 2-Demethylmenaquinol 8 <=> Succinate + 2-Demethylmenaquinone 8  (cytosol)
   Genes: FNEB7-bin-3_CDS_3981 or (FNEB7-bin-3_CDS_3982 and FNEB7-bin-3_CDS_3981)

229. quinone_reductase, EC 1.6.5.2, 1.6.5.3
   NADH + H+ + 2-Demethylmenaquinone 8 => NAD + 2-Demethylmenaquinol 8  (cytosol)
   Genes: FNEB7-bin-3_CDS_5769 or FNEB7-bin-3_CDS_6149

230. NADH dehydrogenase (menaquinone-8 & 0 protons), EC 1.6.5.3
   NADH + H+ + Menaquinone 8 => NAD + Menaquinol 8  (cytosol)
   Genes: FNEB7-bin-3_CDS_5769 or FNEB7-bin-3_CDS_6149

231. dihydroorotic acid (menaquinone-8), EC 1.3.3.1
   S-Dihydroorotate + Menaquinone 8 => Orotate + Menaquinol 8  (cytosol)
   Genes: FNEB7-bin-3_CDS_5110

232. Malate dehydrogenase (menaquinone 8 as acceptor), EC 1.1.99.16
   L-Malate + Menaquinone 8 => Oxaloacetate + Menaquinol 8  (cytosol)
   Genes: FNEB7-bin-3_CDS_4579

233. L-Lactate dehydrogenase (menaquinone), EC 1.1.2.3
   L-Lactate + Menaquinone 8 => Pyruvate + Menaquinol 8  (cytosol)
   Genes: FNEB7-bin-3_CDS_7288

234. Acetyl-CoA:chloramphenicol O3-acetyltransferase, EC 2.3.1.28
   Acetyl-CoA + Chloramphenicol <=> CoA + Chloramphenicol 3-acetate  (cytosol)
   Genes: FNEB7-bin-3_CDS_5386 or FNEB7-bin-3_CDS_5387

235. S-Methyl-3-phospho-1-thio-D-glycerate phosphohydrolase, EC 3.1.3.14
   H2O + S-Methyl-3-phospho-1-thio-D-glycerate <=> Phosphate + H+ + S-Methyl-1-thio-D-glycerate  (cytosol)
   Genes: FNEB7-bin-3_CDS_4083

236. Lysolecithin 2,3-acylmutase, EC 5.4.1.1
   3-Lysolecithin <=> 2-Lysolecithin  (cytosol)
   Genes: FNEB7-bin-3_CDS_5935

237. stearoyl-lipoteichoic acid synthesis (n=24), linked, N-acetylglucosamine substituted, EC 2.7.8.-
   24 UDP-N-acetylglucosamine + Stearoyllipoteichoic acid (n=24), linked, unsubstituted <=> 24 UDP + Stearoyllipoteichoic acid (n=24), linked, N-acetyl-D-glucosamine  (cytosol)
   Genes: FNEB7-bin-3_CDS_4842

238. FACOAL150(ISO), EC 6.2.1.3
   ATP + CoA + fa3 => PPi + AMP + fa3coa  (cytosol)
   Genes: FNEB7-bin-3_CDS_4482 or FNEB7-bin-3_CDS_3918 or FNEB7-bin-3_CDS_6066 or FNEB7-bin-3_CDS_4162 or FNEB7-bin-3_CDS_5438 or FNEB7-bin-3_CDS_6620

239. 3-Hydroxy-2-methylpropanoate:NAD+ oxidoreductase, EC 1.1.1.31
   NAD + 3-Hydroxyisobutyrate <=> NADH + H+ + 3-Oxo-2-methylpropanoate  (cytosol)
   Genes: FNEB7-bin-3_CDS_6996 or FNEB7-bin-3_CDS_6409 or FNEB7-bin-3_CDS_6996

240. rxn07056, EC 3.5.1.1, 3.5.1.12, 3.5.1.19
   H2O + Amide <=> NH3 + Carboxylic acid  (cytosol)
   Genes: FNEB7-bin-3_CDS_5358

241. Dihydrolipoamide:NAD+ oxidoreductase, EC 1.8.1.4
   NAD + Dihydrolipoamide <=> NADH + H+ + Lipoamide  (cytosol)
   Genes: FNEB7-bin-3_CDS_6052 or FNEB7-bin-3_CDS_7073 or FNEB7-bin-3_CDS_6875

242. UDPgalactose D galactosyl 1 4 beta D glucosyl R beta 1 3 galactosyltransferase, EC 2.4.1.179
   UDP-galactose + D-Galactosyl-1,4-beta-D-glucosyl-R <=> UDP + D-Galactosyl-1,3-beta-D-galactosyl-1,4-beta-D-glucosyl-R  (cytosol)
   Genes: FNEB7-bin-3_CDS_4734

243. isohexadecanoyl-lipoteichoic acid synthesis (n=24), linked, N-acetylglucosamine substituted, EC 2.7.8.-
   24 UDP-N-acetylglucosamine + Isohexadecanoyllipoteichoic acid (n=24), linked, unsubstituted <=> 24 UDP + Isohexadecanoyllipoteichoic acid (n=24), linked, N-acetyl-D-glucosamine  (cytosol)
   Genes: FNEB7-bin-3_CDS_4842

244. Lysophospholipase L2 (2-acylglycerophosphotidate, n-C14:1), EC 3.1.1.5
   H2O + 2-tetradec-7-enoyl-sn-glycerol 3-phosphate => 2 H+ + Glycerol-3-phosphate + tetradecenoate  (cytosol)
   Genes: FNEB7-bin-3_CDS_4343

245. 6-methyl-3-oxo-heptanoyl-ACP:NADP+ oxidoreductase, EC 1.1.1.0
   NADPH + H+ + 6-methyl-3-oxo-heptanoyl-ACP <=> NADP + 6-methyl-3-hydroxy-heptanoyl-ACP  (cytosol)
   Genes: FNEB7-bin-3_CDS_5177 or FNEB7-bin-3_CDS_5722 or FNEB7-bin-3_CDS_4340 or FNEB7-bin-3_CDS_5309 or FNEB7-bin-3_CDS_5662 or FNEB7-bin-3_CDS_4589 or FNEB7-bin-3_CDS_7440 or FNEB7-bin-3_CDS_7070 or FNEB7-bin-3_CDS_4237 or FNEB7-bin-3_CDS_7152 or FNEB7-bin-3_CDS_4584

246. Undecaprenyl-diphospho-N-acetylmuramoyl-(N-acetylglucosamine)-, EC 6.3.1.2
   ATP + NH3 + Undecaprenyl-diphospho-N-acetylmuramoyl--N-acetylglucosamine-L-ala-D-glu-meso-2-6-diaminopimeloyl-D-ala-D-ala => ADP + Phosphate + H+ + Undecaprenyl-diphospho-N-acetylmuramoyl-(N-acetylglucosamine)-L-alanyl-D-glutaminyl-meso-2,6-diaminopimeloyl-D-alanyl-D-alanine  (cytosol)
   Genes: FNEB7-bin-3_CDS_7370

247. Peptidoglycan subunit synthesis
   Undecaprenyl-diphospho-N-acetylmuramoyl--N-acetylglucosamine-L-ala-D-glu-meso-2-6-diaminopimeloyl-D-ala-D-ala + Peptidoglycan polymer (n-1 subunits) <=> Bactoprenyl diphosphate + Peptidoglycan polymer (n subunits)  (cytosol)
   Genes: FNEB7-bin-3_CDS_6919 or FNEB7-bin-3_CDS_6387 or FNEB7-bin-3_CDS_5955 or FNEB7-bin-3_CDS_7387 or FNEB7-bin-3_CDS_4946 or FNEB7-bin-3_CDS_5843

248. adenylate kinase (Inorganic triphosphate)
   AMP + Triphosphate <=> ADP + PPi  (cytosol)
   Genes: FNEB7-bin-3_CDS_7116

249. S Adenosyl L methionine unsaturated phospholipid methyltransferase methenylating, EC 2.1.1.16
   S-Adenosyl-L-methionine + Phospholipid olefinic fatty acid <=> S-Adenosyl-homocysteine + H+ + Phospholipid methylene fatty acid  (cytosol)
   Genes: FNEB7-bin-3_CDS_6285

250. S adenosyl L methionine E prop 1 ene 1 2 3 tricarboxylate 2 O methyltransferase, EC 2.1.1.144
   S-Adenosyl-L-methionine + trans-Aconitate <=> S-Adenosyl-homocysteine + (E)-3-(Methoxycarbonyl)pent-2-enedioate  (cytosol)
   Genes: FNEB7-bin-3_CDS_4398

251. 8-methyl-3-oxo-decanoyl-ACP:NADP+ oxidoreductase, EC 1.1.1.0
   NADPH + H+ + 8-methyl-3-oxo-decanoyl-ACP <=> NADP + 8-methyl-3-hydroxy-decanoyl-ACP  (cytosol)
   Genes: FNEB7-bin-3_CDS_7152 or FNEB7-bin-3_CDS_4584 or FNEB7-bin-3_CDS_4589 or FNEB7-bin-3_CDS_7070 or FNEB7-bin-3_CDS_4237 or FNEB7-bin-3_CDS_7440 or FNEB7-bin-3_CDS_4340 or FNEB7-bin-3_CDS_5662 or FNEB7-bin-3_CDS_5309 or FNEB7-bin-3_CDS_5722 or FNEB7-bin-3_CDS_5177

252. 4-methyl-3-oxo-hexanoyl-ACP:NADP+ oxidoreductase, EC 1.1.1.0
   NADPH + H+ + 4-methyl-3-oxo-hexanoyl-ACP <=> NADP + 4-methyl-3-hydroxy-hexanoyl-ACP  (cytosol)
   Genes: FNEB7-bin-3_CDS_4584 or FNEB7-bin-3_CDS_7152 or FNEB7-bin-3_CDS_7440 or FNEB7-bin-3_CDS_4237 or FNEB7-bin-3_CDS_7070 or FNEB7-bin-3_CDS_4589 or FNEB7-bin-3_CDS_5309 or FNEB7-bin-3_CDS_5662 or FNEB7-bin-3_CDS_4340 or FNEB7-bin-3_CDS_5177 or FNEB7-bin-3_CDS_5722

253. myristoyl-lipoteichoic acid synthesis (n=24), linked, N-acetylglucosamine substituted, EC 2.7.8.-
   24 UDP-N-acetylglucosamine + Myristoyllipoteichoic acid (n=24), linked, unsubstituted <=> 24 UDP + Myristoyllipoteichoic acid (n=24), linked, N-acetyl-D-glucosamine  (cytosol)
   Genes: FNEB7-bin-3_CDS_4842

254. protein dithiol NADP oxidoreductase, EC 1.8.1.8
   NADP + Protein dithiol <=> NADPH + H+ + Protein disulfide  (cytosol)
   Genes: FNEB7-bin-3_CDS_5350

255. 2-Methylpropanoyl-CoA:oxygen 2,3-oxidoreductase, EC 1.3.99.2
   O2 + 2 Isobutyryl-CoA => 2 H2O + 2 Methacrylyl-CoA  (cytosol)
   Genes: FNEB7-bin-3_CDS_4304 or FNEB7-bin-3_CDS_5144 or FNEB7-bin-3_CDS_4512 or FNEB7-bin-3_CDS_4483 or FNEB7-bin-3_CDS_6018

256. rxn06759, EC 2.4.99.8
   CMP-N-acetylneuraminate + GM1 <=> CMP + H+ + GD1b  (cytosol)
   Genes: FNEB7-bin-3_CDS_5119

257. 10-methyl-3-oxo-dodecanoyl-ACP:NADP+ oxidoreductase, EC 1.1.1.0
   NADPH + H+ + 10-methyl-3-oxo-dodecanoyl-ACP <=> NADP + 10-methyl-3-hydroxy-dodecanoyl-ACP  (cytosol)
   Genes: FNEB7-bin-3_CDS_5722 or FNEB7-bin-3_CDS_5177 or FNEB7-bin-3_CDS_5309 or FNEB7-bin-3_CDS_5662 or FNEB7-bin-3_CDS_4340 or FNEB7-bin-3_CDS_7440 or FNEB7-bin-3_CDS_7070 or FNEB7-bin-3_CDS_4237 or FNEB7-bin-3_CDS_4589 or FNEB7-bin-3_CDS_4584 or FNEB7-bin-3_CDS_7152

258. 12-methyl-3-oxo-tridecanoyl-ACP:NADP+ oxidoreductase, EC 1.1.1.0
   NADPH + H+ + 12-methyl-3-oxo-tridecanoyl-ACP <=> NADP + 12-methyl-3-hydroxy-tridecanoyl-ACP  (cytosol)
   Genes: FNEB7-bin-3_CDS_4584 or FNEB7-bin-3_CDS_7152 or FNEB7-bin-3_CDS_7440 or FNEB7-bin-3_CDS_7070 or FNEB7-bin-3_CDS_4237 or FNEB7-bin-3_CDS_4589 or FNEB7-bin-3_CDS_5309 or FNEB7-bin-3_CDS_5662 or FNEB7-bin-3_CDS_4340 or FNEB7-bin-3_CDS_5177 or FNEB7-bin-3_CDS_5722

259. isotetradecanoyl-lipoteichoic acid synthesis (n=24), linked, N-acetylglucosamine substituted, EC 2.7.8.-
   24 UDP-N-acetylglucosamine + Isotetradecanoyllipoteichoic acid (n=24), linked, unsubstituted <=> 24 UDP + Isotetradecanoyllipoteichoic acid (n=24), linked, N-acetyl-D-glucosamine  (cytosol)
   Genes: FNEB7-bin-3_CDS_4842

260. 4-(phosphonooxy)threonine:NAD oxidoreductase, EC 1.1.1.262
   NAD + 4-(Phosphonooxy)-threonine <=> NADH + CO2 + 3-Amino-2-oxopropyl phosphate  (cytosol)
   Genes: FNEB7-bin-3_CDS_6882

261. biotin-carboxyl-carrier-protein:carbon-dioxide ligase (ADP-forming), EC 6.3.4.14
   ATP + H2CO3 + Holo-[carboxylase] <=> ADP + Phosphate + H+ + Carboxybiotin-carboxyl-carrier protein  (cytosol)
   Genes: FNEB7-bin-3_CDS_7032 and FNEB7-bin-3_CDS_7032

262. Acetyl-CoA:carbon-dioxide ligase (ADP-forming), EC 6.4.1.2
   Acetyl-CoA + Carboxybiotin-carboxyl-carrier protein => Malonyl-CoA + Holo-[carboxylase]  (cytosol)
   Genes: FNEB7-bin-3_CDS_7033 and FNEB7-bin-3_CDS_7033

263. glycogen synthase (ADPGlc), EC 2.4.1.21
   ADPglucose + glycogen(n-1) <=> ADP + Glycogen  (cytosol)
   Genes: FNEB7-bin-3_CDS_6461

264. 1 4 alpha glucan branching enzyme
   Phosphate + Glycogen <=> Glucose-1-phosphate + glycogen(n-1)  (cytosol)
   Genes: FNEB7-bin-3_CDS_6691